One subsystem of KBase model GCF_000069945.1, a genome-scale metabolic model of Corynebacterium urealyticum DSM 7109: 21 reactions and 25 genes.
The model file names no subsystems; reactions are grouped by the subsystem or pathway that their identifiers have in BiGG, VMH, KEGG or MetaCyc, so a group may be only a fragment of its pathway.

reaction | equation | compartment | EC | gene rule | PMID
ATP:L-aspartate 4-phosphotransferase | ATP + L-Aspartate ⇌ ADP + 4-Phospho-L-aspartate | cytosol | 2.7.2.4 | CU_RS09475 | -
L-Aspartate-4-semialdehyde:NADP+ oxidoreductase (phosphorylating) | NADPH + H+ + 4-Phospho-L-aspartate → NADP + Phosphate + L-Aspartate4-semialdehyde | cytosol | 1.2.1.11 | CU_RS09470 | -
L-Homoserine:NAD+ oxidoreductase | NAD + L-Homoserine ⇌ NADH + H+ + L-Aspartate4-semialdehyde | cytosol | 1.1.1.3 | CU_RS03480 | -
L-Homoserine:NADP+ oxidoreductase | NADP + L-Homoserine ⇌ NADPH + H+ + L-Aspartate4-semialdehyde | cytosol | 1.1.1.3 | CU_RS03480 | -
ATP:(R)-glycerate 3-phosphotransferase | ATP + Glycerate ⇌ ADP + H+ + 3-Phosphoglycerate | cytosol | 2.7.1.31 | CU_RS08755 | -
3-Phospho-D-glycerate:NAD+ 2-oxidoreductase | NAD + 3-Phosphoglycerate ⇌ NADH + H+ + 3-Phosphonooxypyruvate | cytosol | 1.1.1.95 | CU_RS03795 and CU_RS09015 and CU_RS09010 | -
3-Phosphoserine:2-oxoglutarate aminotransferase | 2-Oxoglutarate + phosphoserine ⇌ L-Glutamate + 3-Phosphonooxypyruvate | cytosol | 2.6.1.52 | CU_RS07825 | -
glycine:oxygen oxidoreductase (deaminating) | H2O + O2 + Glycine → NH3 + H2O2 + Glyoxalate | cytosol | 1.4.3.19, 1.4.3.2, 1.4.3.3 | CU_RS05580 | -
ATP:L-homoserine O-phosphotransferase | ATP + L-Homoserine ⇌ ADP + H+ + O-Phospho-L-homoserine | cytosol | 2.7.1.39 | CU_RS03485 | -
O-phospho-L-homoserine phosphate-lyase (adding water;L-threonine-forming) | H2O + O-Phospho-L-homoserine → Phosphate + L-Threonine | cytosol | 4.2.3.1, 4.2.99.2 | CU_RS06470 | -
L-threonine ammonia-lyase (2-oxobutanoate-forming) | L-Threonine → NH3 + 2-Oxobutyrate | cytosol | 4.3.1.19 | CU_RS03665 | -
O-phospho-L-serine phosphohydrolase | H2O + phosphoserine → Phosphate + L-Serine | cytosol | 3.1.3.3 | CU_RS07455 and CU_RS09320 and CU_RS01115 | -
5,10-Methylenetetrahydrofolate:glycine hydroxymethyltransferase | H2O + Glycine + 5-10-Methylenetetrahydrofolate ⇌ L-Serine + Tetrahydrofolate | cytosol | 2.1.2.1 | CU_RS03015 | -
L-serine hydro-lyase [adding 1-C-(indol-3-yl)glycerol 3-phosphate; L-tryptophan and glyceraldehyde-3-phosphate-forming] | L-Serine + Indoleglycerol phosphate → H2O + L-Tryptophan + Glyceraldehyde3-phosphate | cytosol | 4.2.1.20 | CU_RS05875 and CU_RS05870 | -
S-aminomethyldihydrolipoylprotein:(6S)-tetrahydrofolate aminomethyltransferase (ammonia-forming) | Tetrahydrofolate + S-Aminomethyldihydrolipoylprotein → NH3 + 5-10-Methylenetetrahydrofolate + Dihydrolipolprotein | cytosol | 2.1.2.10 | CU_RS08985 and CU_RS08990 | -
dihydrolipoylprotein:NAD+ oxidoreductase | NAD + Dihydrolipolprotein ⇌ NADH + H+ + Lipoylprotein | cytosol | 1.8.1.4 | CU_RS09225 or (CU_RS08985 and CU_RS08995) or CU_RS08985 | -
glycine:lipoylprotein oxidoreductase (decarboxylating and acceptor-aminomethylating) | Glycine + H+ + Lipoylprotein → CO2 + S-Aminomethyldihydrolipoylprotein | cytosol | 1.4.4.2 | CU_RS08995 | -
D-serine ammonia-lyase | D-Serine → NH3 + Pyruvate | cytosol | 4.3.1.18 | CU_RS08795 | -
choline dehydrogenase | NAD + Choline ⇌ NADH + H+ + Betaine aldehyde | cytosol | 1.1.1.1 | CU_RS04035 | -
p-cumic alcohol:NAD+ oxidoreductase | H2O + NAD + Betaine aldehyde → NADH + 2 H+ + BET | cytosol | 1.2.1.8 | CU_RS04045 | -
p-Cumic alcohol:NADP+ oxidoreductase | H2O + NADP + Betaine aldehyde → NADPH + 2 H+ + BET | cytosol | 1.2.1.8 | CU_RS04045 | -

Subsystem: Glycine, serine and threonine metabolism